KBase model GCF_001606005.1: Reactions with no subsystem (part 2 of 2)
Organism: Brevibacterium linens
205 reactions and 210 genes.

101. 14-methyl-3-hydroxy-hexa-decanoyl-ACP hydro-lyase, EC 4.2.1.0
   14-methyl-3-hydroxy-hexa-decanoyl-ACP → H2O + 14-methyl-trans-hexa-dec-2-enoyl-ACP  (cytosol)

102. 14-methyl-trans-hexa-dec-2-enoyl-ACP:NAD+ oxidoreductase (A-specific), EC 1.3.1.0
   NADH + H+ + 14-methyl-trans-hexa-dec-2-enoyl-ACP → NAD + 14-methyl-hexa-decanoyl-ACP  (cytosol)
   Genes: A2T55_RS09530

103. anteisoheptadecanoyl-lipoteichoic acid synthesis (n=24), linked, N-acetylglucosamine substituted, EC 2.7.8.-
   24 UDP-N-acetylglucosamine + Anteisoheptadecanoyllipoteichoic acid (n=24), linked, unsubstituted ⇌ 24 UDP + Anteisoheptadecanoyllipoteichoic acid (n=24), linked, N-acetyl-D-glucosamine  (cytosol)
   Genes: A2T55_RS08180

104. citrate hydroxymutase, EC 4.2.1.3
   Citrate ⇌ Isocitrate  (cytosol)
   Genes: A2T55_RS10450 and A2T55_RS03825
   KEGG R01324

105. DNA replication
   → DNA replication  (cytosol)
   Genes: A2T55_RS05045 and A2T55_RS11920 and A2T55_RS05065 and A2T55_RS00715 and A2T55_RS10290 and A2T55_RS00700 and A2T55_RS10875 and A2T55_RS06310 and A2T55_RS00720 and A2T55_RS10545 and A2T55_RS10880 and A2T55_RS04905 and A2T55_RS00595 and A2T55_RS10585 and A2T55_RS07010 and A2T55_RS12390 and A2T55_RS00695 and A2T55_RS08280 and A2T55_RS10205 and A2T55_RS09875

106. rxn12008, EC 2.5.1.-
   Isopentenyldiphosphate + all-trans-Heptaprenyl diphosphate → PPi + H+ + Farnesylfarnesylgeraniol  (cytosol)
   Genes: A2T55_RS05635
   KEGG R05611

107. (E)-octaprenyl-diphosphate:isopentenyl-diphosphate octaprenyltranstransferase, EC 2.5.1.-, 2.5.1.84, 2.5.1.85
   Isopentenyldiphosphate + Farnesylfarnesylgeraniol → PPi + H+ + Solanesyl diphosphate  (cytosol)
   Genes: A2T55_RS05635
   KEGG R07267

108. aminopeptidase, EC 3.4.13.18
   H2O + gly-asp-L ⇌ Glycine + L-Aspartate  (cytosol)
   Genes: (A2T55_RS08930 and A2T55_RS05340 and A2T55_RS06030) or A2T55_RS09005 or (A2T55_RS08325 and A2T55_RS15035)

109. Gly-Phe aminopeptidase, EC 3.4.11.2
   H2O + Gly-Phe ⇌ Glycine + L-Phenylalanine  (cytosol)
   Genes: (A2T55_RS06030 and A2T55_RS08930 and A2T55_RS05340) or A2T55_RS09005 or (A2T55_RS08325 and A2T55_RS15035)

110. aminopeptidase, EC 3.4.13.18
   H2O + L-alanylglycine ⇌ Glycine + L-Alanine  (cytosol)
   Genes: (A2T55_RS06030 and A2T55_RS08930 and A2T55_RS05340) or A2T55_RS09005 or (A2T55_RS08325 and A2T55_RS15035)

111. Gly-Try aminopeptidase, EC 3.4.11.2
   H2O + Gly-Tyr ⇌ Glycine + L-Tyrosine  (cytosol)
   Genes: (A2T55_RS08930 and A2T55_RS05340 and A2T55_RS06030) or A2T55_RS09005 or (A2T55_RS08325 and A2T55_RS15035)

112. aminopeptidase, EC 3.4.13.18
   H2O + Gly-Gln ⇌ Glycine + L-Glutamine  (cytosol)
   Genes: (A2T55_RS08930 and A2T55_RS05340 and A2T55_RS06030) or A2T55_RS09005 or (A2T55_RS08325 and A2T55_RS15035)

113. Gly-Cys aminopeptidase, EC 3.4.11.2
   H2O + Gly-Cys ⇌ Glycine + L-Cysteine  (cytosol)
   Genes: (A2T55_RS06030 and A2T55_RS08930 and A2T55_RS05340) or A2T55_RS09005 or (A2T55_RS08325 and A2T55_RS15035)

114. methionyl aminopeptidase
   H2O + gly-glu-L ⇌ L-Glutamate + Glycine  (cytosol)
   Genes: (A2T55_RS06030 and A2T55_RS08930 and A2T55_RS05340) or A2T55_RS09005 or (A2T55_RS08325 and A2T55_RS15035)

115. 10-Formyltetrahydrofolate:L-glutamate ligase (ADP-forming), EC 6.3.2.12, 6.3.2.17
   ATP + L-Glutamate + 10-Formyltetrahydrofolate → ADP + Phosphate + H+ + 10-Formyl-THF-L-glutamate  (cytosol)
   Genes: A2T55_RS08420
   KEGG R01654

116. methionyl aminopeptidase
   H2O + ala-L-glu-L ⇌ L-Glutamate + L-Alanine  (cytosol)
   Genes: (A2T55_RS06030 and A2T55_RS08930 and A2T55_RS05340) or A2T55_RS09005 or (A2T55_RS08325 and A2T55_RS15035)

117. 4-Hydroxy-L-glutamate:2-oxoglutarate aminotransferase, EC 2.6.1.23
   2-Oxoglutarate + 4-Hydroxy-L-glutamate ⇌ L-Glutamate + 4-Hydroxy-2-oxoglutarate  (cytosol)
   Genes: A2T55_RS08595
   KEGG R03266

118. gamma-glutamyltranspeptidase family protein, EC 2.3.2.2
   L-Glutamate + H+ + L-3-Cyanoalanine → H2O + CO2 + gamma-Glutamyl-3-aminopropiononitrile  (cytosol)
   Genes: A2T55_RS01575

119. methionyl aminopeptidase
   H2O + ala-L-Thr-L ⇌ L-Alanine + L-Threonine  (cytosol)
   Genes: (A2T55_RS08930 and A2T55_RS05340 and A2T55_RS06030) or A2T55_RS09005 or (A2T55_RS08325 and A2T55_RS15035)

120. aminopeptidase, EC 3.4.13.18
   H2O + Ala-Gln ⇌ L-Alanine + L-Glutamine  (cytosol)
   Genes: (A2T55_RS06030 and A2T55_RS08930 and A2T55_RS05340) or A2T55_RS09005 or (A2T55_RS08325 and A2T55_RS15035)

121. aminopeptidase, EC 3.4.13.18
   H2O + ala-L-asp-L ⇌ L-Alanine + L-Aspartate  (cytosol)
   Genes: (A2T55_RS06030 and A2T55_RS08930 and A2T55_RS05340) or A2T55_RS09005 or (A2T55_RS08325 and A2T55_RS15035)

122. aminopeptidase, EC 3.4.13.18
   H2O + Ala-His ⇌ L-Alanine + L-Histidine  (cytosol)
   Genes: (A2T55_RS06030 and A2T55_RS08930 and A2T55_RS05340) or A2T55_RS09005 or (A2T55_RS08325 and A2T55_RS15035)

123. methionyl aminopeptidase
   H2O + H+ + met-L-ala-L ⇌ L-Alanine + L-Methionine  (cytosol)
   Genes: (A2T55_RS06030 and A2T55_RS08930 and A2T55_RS05340) or A2T55_RS09005 or (A2T55_RS08325 and A2T55_RS15035)

124. aminopeptidase, EC 3.4.13.18
   H2O + Gly-Met ⇌ Glycine + L-Methionine  (cytosol)
   Genes: (A2T55_RS06030 and A2T55_RS08930 and A2T55_RS05340) or A2T55_RS09005 or (A2T55_RS08325 and A2T55_RS15035)

125. Gly-Leu aminopeptidase, EC 3.4.11.2
   H2O + Gly-Leu ⇌ Glycine + L-Leucine  (cytosol)
   Genes: (A2T55_RS06030 and A2T55_RS08930 and A2T55_RS05340) or A2T55_RS09005 or (A2T55_RS08325 and A2T55_RS15035)

126. methionyl aminopeptidase
   H2O + gly-asn-L ⇌ Glycine + L-Asparagine  (cytosol)
   Genes: (A2T55_RS08930 and A2T55_RS05340 and A2T55_RS06030) or A2T55_RS09005 or (A2T55_RS08325 and A2T55_RS15035)

127. isopentadecanoyl-lipoteichoic acid synthesis (n=24), linked, glucose substituted, EC 2.4.1.52
   24 UDP-glucose + Isopentadecanoyllipoteichoic acid (n=24), linked, unsubstituted ⇌ 24 UDP + Isopentadecanoyllipoteichoic acid (n=24), linked, glucose substituted  (cytosol)
   Genes: A2T55_RS13875

128. NAD kinase (dTTP), EC 2.7.1.23
   NAD + TTP ⇌ NADP + H+ + dTDP  (cytosol)
   Genes: A2T55_RS10940

129. palmitoyl-lipoteichoic acid synthesis (n=24), linked, N-acetylglucosamine substituted, EC 2.7.8.-
   24 UDP-N-acetylglucosamine + Palmitoyllipoteichoic acid (n=24), linked, unsubstituted ⇌ 24 UDP + Palmitoyllipoteichoic acid (n=24), linked, N-acetyl-D-glucosamine  (cytosol)
   Genes: A2T55_RS08180

130. methionyl aminopeptidase
   H2O + gly-pro-L → Glycine + L-Proline  (cytosol)
   Genes: (A2T55_RS08930 and A2T55_RS05340 and A2T55_RS06030) or A2T55_RS09005 or (A2T55_RS08325 and A2T55_RS15035)

131. (S)-2-methylbutanoyl-CoA:oxygen 2,3-oxidoreductase, EC 1.3.99.2
   O2 + 2 2-Methylbutyryl-CoA → 2 H2O + 2 Tiglyl-CoA  (cytosol)
   Genes: (A2T55_RS07045 and A2T55_RS01915 and A2T55_RS02675 and A2T55_RS03305 and A2T55_RS01220 and A2T55_RS02180 and A2T55_RS03080) or (A2T55_RS02705 and A2T55_RS06635 and A2T55_RS00870 and A2T55_RS02990)

132. FACOAL150(anteiso), EC 6.2.1.3
   ATP + CoA + fa4 → PPi + AMP + fa4coa  (cytosol)
   Genes: A2T55_RS00860 and A2T55_RS06645 and A2T55_RS01370 and A2T55_RS03285 and A2T55_RS01535 and A2T55_RS10245 and A2T55_RS02995 and A2T55_RS08900 and A2T55_RS06610 and A2T55_RS12880 and A2T55_RS03295 and A2T55_RS03040 and A2T55_RS02695 and A2T55_RS11005 and A2T55_RS08715 and A2T55_RS01210

133. anteisopentadecanoyl-lipoteichoic acid synthesis (n=24), linked, N-acetylglucosamine substituted, EC 2.7.8.-
   24 UDP-N-acetylglucosamine + Anteisopentadecanoyllipoteichoic acid (n=24), linked, unsubstituted ⇌ 24 UDP + Anteisopentadecanoyllipoteichoic acid (n=24), linked, N-acetyl-D-glucosamine  (cytosol)
   Genes: A2T55_RS08180

134. NCAIR synthetase and NCAIR mutase
   ATP + H2CO3 + AIR → ADP + Phosphate + H+ + 5'-Phosphoribosyl-4-carboxy-5-aminoimidazole  (cytosol)
   Genes: A2T55_RS07035 and A2T55_RS07040

135. 14-methyl-trans-pentadec-2-enoyl-ACP:NAD+ oxidoreductase (A-specific), EC 1.3.1.0
   NADH + H+ + 14-methyl-trans-pentadec-2-enoyl-ACP → NAD + 14-methyl-pentadecanoyl-ACP  (cytosol)
   Genes: A2T55_RS09530

136. 4-amino-5-hydroxymethyl-2-methylpyrimidine synthetase
   H2O + AIR ⇌ 0.5 O2 + Phosphate + H+ + Glycolaldehyde + Toxopyrimidine  (cytosol)
   Genes: A2T55_RS02805

137. Acetyl-CoA:carbon-dioxide ligase (ADP-forming), EC 6.4.1.2
   Acetyl-CoA + Carboxybiotin-carboxyl-carrier protein → Malonyl-CoA + Holo-[carboxylase]  (cytosol)
   Genes: A2T55_RS09830 and A2T55_RS06995
   KEGG R04386

138. 10-methyl-trans-undec-2-enoyl-ACP:NAD+ oxidoreductase (A-specific), EC 1.3.1.0
   NADH + H+ + 10-methyl-trans-undec-2-enoyl-ACP → NAD + 10-methyl-undecanoyl-ACP  (cytosol)
   Genes: A2T55_RS09530

139. 10-methyl-undecanoyl-ACP:malonyl-[acyl-carrier-protein] C-acyltransferase (decarboxylating), EC 2.3.1.0
   Malonyl-acyl-carrierprotein- + 10-methyl-undecanoyl-ACP → CO2 + ACP + 12-methyl-3-oxo-tridecanoyl-ACP  (cytosol)
   Genes: A2T55_RS08810 and A2T55_RS01215 and A2T55_RS08800

140. 12-methyl-3-oxo-tridecanoyl-ACP:NADP+ oxidoreductase, EC 1.1.1.0
   NADPH + H+ + 12-methyl-3-oxo-tridecanoyl-ACP ⇌ NADP + 12-methyl-3-hydroxy-tridecanoyl-ACP  (cytosol)
   Genes: A2T55_RS14900 and A2T55_RS02685 and A2T55_RS06715 and A2T55_RS11000 and A2T55_RS02700 and A2T55_RS09535 and A2T55_RS04210 and A2T55_RS09420 and A2T55_RS11335 and A2T55_RS10815 and A2T55_RS01540 and A2T55_RS14120 and A2T55_RS16600 and A2T55_RS01560 and A2T55_RS02670

141. 6-methyl-trans-hept-2-enoyl-ACP:NAD+ oxidoreductase (A-specific), EC 1.3.1.0
   NADH + H+ + 6-methyl-trans-hept-2-enoyl-ACP → NAD + 6-methyl-heptanoyl-ACP  (cytosol)
   Genes: A2T55_RS09530

142. 6-methyl-heptanoyl-ACP:malonyl-[acyl-carrier-protein] C-acyltransferase (decarboxylating), EC 2.3.1.0
   Malonyl-acyl-carrierprotein- + 6-methyl-heptanoyl-ACP → CO2 + ACP + 8-methyl-3-oxo-nonanoyl-ACP  (cytosol)
   Genes: A2T55_RS08810 and A2T55_RS01215 and A2T55_RS08800

143. 8-methyl-3-oxo-nonanoyl-ACP:NADP+ oxidoreductase, EC 1.1.1.0
   NADPH + H+ + 8-methyl-3-oxo-nonanoyl-ACP ⇌ NADP + 8-methyl-3-hydroxy-nonanoyl-ACP  (cytosol)
   Genes: A2T55_RS14900 and A2T55_RS02685 and A2T55_RS06715 and A2T55_RS11000 and A2T55_RS02700 and A2T55_RS09535 and A2T55_RS04210 and A2T55_RS09420 and A2T55_RS11335 and A2T55_RS10815 and A2T55_RS01540 and A2T55_RS14120 and A2T55_RS16600 and A2T55_RS01560 and A2T55_RS02670

144. guanylate kinase (GMP:dATP)
   H+ + dATP + GMP ⇌ GDP + dADP  (cytosol)
   Genes: A2T55_RS09895

145. RNA transcription
   → RNA transcription  (cytosol)
   Genes: A2T55_RS10555 and A2T55_RS00690 and A2T55_RS11945 and A2T55_RS00620 and A2T55_RS11250 and A2T55_RS05850 and A2T55_RS11880 and A2T55_RS06070 and A2T55_RS05845 and A2T55_RS11715

146. anteisoheptadecanoyl-lipoteichoic acid synthesis (n=24), linked, glucose substituted, EC 2.4.1.52
   24 UDP-glucose + Anteisoheptadecanoyllipoteichoic acid (n=24), linked, unsubstituted ⇌ 24 UDP + Anteisoheptadecanoyllipoteichoic acid (n=24), linked, glucose substituted  (cytosol)
   Genes: A2T55_RS13875

147. Ferrocytochrome-c:oxygen oxidoreductase, EC 1.7.2.1, 1.9.3.1
   O2 + 4 H+ + 4 Cytochrome c2+ ⇌ 2 H2O + 4 Cytochrome c3+  (cytosol)
   Genes: A2T55_RS09035 or A2T55_RS09040 or A2T55_RS09075
   KEGG R00081

148. aldehyde dehydrogenase (aminoacetaldehyde, NAD)
   H2O + NAD + Aminoacetaldehyde → NADH + Glycine + 2 H+  (cytosol)
   Genes: A2T55_RS17025 and A2T55_RS06530 and A2T55_RS14780 and A2T55_RS03695 and A2T55_RS05800 and A2T55_RS11065 and A2T55_RS04625

149. aminopeptidase, EC 3.4.13.18
   H2O + Ala-Leu → L-Alanine + L-Leucine  (cytosol)
   Genes: (A2T55_RS06030 and A2T55_RS08930 and A2T55_RS05340) or A2T55_RS09005 or (A2T55_RS08325 and A2T55_RS15035)

150. myristoyl-lipoteichoic acid synthesis (n=24), linked, glucose substituted, EC 2.4.1.52
   24 UDP-glucose + Myristoyllipoteichoic acid (n=24), linked, unsubstituted ⇌ 24 UDP + Myristoyllipoteichoic acid (n=24), linked, glucose substituted  (cytosol)
   Genes: A2T55_RS13875

151. FACOAL170(anteiso), EC 6.2.1.3
   ATP + CoA + fa12 → PPi + AMP + fa12coa  (cytosol)
   Genes: A2T55_RS00860 and A2T55_RS01370 and A2T55_RS06645 and A2T55_RS03285 and A2T55_RS01535 and A2T55_RS02995 and A2T55_RS10245 and A2T55_RS08900 and A2T55_RS06610 and A2T55_RS12880 and A2T55_RS03295 and A2T55_RS03040 and A2T55_RS02695 and A2T55_RS08715 and A2T55_RS11005 and A2T55_RS01210

152. Protein biosynthesis
   → Protein biosynthesis  (cytosol)
   Genes: A2T55_RS15805 and A2T55_RS00600 and A2T55_RS06015 and A2T55_RS05970 and A2T55_RS16950 and A2T55_RS00890 and A2T55_RS11050 and A2T55_RS12125 and A2T55_RS10005 and A2T55_RS05985 and A2T55_RS05960 and A2T55_RS05965 and A2T55_RS08415 and A2T55_RS10010 and A2T55_RS11875 and A2T55_RS05920 and A2T55_RS05980 and A2T55_RS12375 and A2T55_RS08400 and A2T55_RS16955 and A2T55_RS02275 and A2T55_RS00585 and A2T55_RS06005 and A2T55_RS09985 and A2T55_RS00590 and A2T55_RS11375 and A2T55_RS11895 and A2T55_RS05235 and A2T55_RS13300 and A2T55_RS09990 and A2T55_RS09870 and A2T55_RS05900 and A2T55_RS05990 and A2T55_RS11380 and A2T55_RS05815 and A2T55_RS11950 and A2T55_RS10240 and A2T55_RS05930 and A2T55_RS10085 and A2T55_RS13295 and A2T55_RS09485 and A2T55_RS06075 and A2T55_RS05995 and A2T55_RS08460 and A2T55_RS12370 and A2T55_RS05810 and A2T55_RS14915 and A2T55_RS05935 and A2T55_RS11340 and A2T55_RS11345 and A2T55_RS05790 and A2T55_RS10200 and A2T55_RS05955 and A2T55_RS05975 and A2T55_RS05295 and A2T55_RS06055 and A2T55_RS08465 and A2T55_RS05950 and A2T55_RS06065 and A2T55_RS12380 and A2T55_RS05945 and A2T55_RS05925 and A2T55_RS06140 and A2T55_RS16945 and A2T55_RS06010 and A2T55_RS11670 and A2T55_RS06060 and A2T55_RS11825 and A2T55_RS13565 and A2T55_RS05905 and A2T55_RS06000 and A2T55_RS05940

153. Poly(glycerol-phosphate) alpha-glucosyltransferase, EC 2.4.1.52
   45 UDP-glucose + Prenol-45n teichoic acid ⇌ 45 UDP + Prenol-45n teichoic acid-glucose substituted  (cytosol)
   Genes: A2T55_RS13875

154. acyl-CoA dehydrogenase (decanoyl-CoA)
   NADH + H+ + (2E)-Decenoyl-CoA → NAD + Decanoyl-CoA  (cytosol)
   Genes: A2T55_RS07045 and A2T55_RS01915 and A2T55_RS02675 and A2T55_RS03305 and A2T55_RS01220 and A2T55_RS02180 and A2T55_RS03080

155. anteisopentadecanoyl-lipoteichoic acid synthesis (n=24), linked, glucose substituted, EC 2.4.1.52
   24 UDP-glucose + Anteisopentadecanoyllipoteichoic acid (n=24), linked, unsubstituted ⇌ 24 UDP + Anteisopentadecanoyllipoteichoic acid (n=24), linked, glucose substituted  (cytosol)
   Genes: A2T55_RS13875

156. ATP:D-fructose 6-phosphotransferase, EC 2.7.1.1, 2.7.1.4
   ATP + D-Fructose ⇌ ADP + H+ + D-fructose-6-phosphate  (cytosol)
   Genes: A2T55_RS07445
   KEGG R00760

157. D-mannose-6-phosphate aldose-ketose-isomerase, EC 5.3.1.8
   D-mannose-6-phosphate ⇌ D-fructose-6-phosphate  (cytosol)
   Genes: A2T55_RS07060
   KEGG R00772

158. D-glucose-6-phosphate aldose-ketose-isomerase, EC 5.3.1.9
   D-glucose-6-phosphate ⇌ D-fructose-6-phosphate  (cytosol)
   Genes: A2T55_RS09645
   KEGG R00771

159. 2-Acetolactate methylmutase, EC 5.4.99.3
   ALCTT ⇌ 2-Oxo-3-hydroxyisovalerate  (cytosol)
   Genes: A2T55_RS12230
   KEGG R03052

160. 3-Oxooctodecanoyl-ACP:malonyl-[acyl-carrier-protein] C-acyltransferase (decarboxylating), EC 2.3.1.0
   hexadecanoyl-acp + Malonyl-acyl-carrierprotein- → CO2 + ACP + 3-Oxooctodecanoyl-ACP  (cytosol)
   Genes: A2T55_RS08810 and A2T55_RS01215 and A2T55_RS08800

161. 3-Hydroxyoctodecanoyl-ACP:NADP+ oxidoreductase, EC 1.1.1.0
   NADPH + H+ + 3-Oxooctodecanoyl-ACP ⇌ NADP + 3-Hydroxyoctodecanoyl-ACP  (cytosol)
   Genes: A2T55_RS01560 and A2T55_RS14900 and A2T55_RS02685 and A2T55_RS06715 and A2T55_RS11000 and A2T55_RS02700 and A2T55_RS09535 and A2T55_RS04210 and A2T55_RS09420 and A2T55_RS11335 and A2T55_RS01540 and A2T55_RS14120 and A2T55_RS10815 and A2T55_RS16600 and A2T55_RS02670

162. isopentadecanoyl-lipoteichoic acid synthesis (n=24), linked, N-acetylglucosamine substituted, EC 2.7.8.-
   24 UDP-N-acetylglucosamine + Isopentadecanoyllipoteichoic acid (n=24), linked, unsubstituted ⇌ 24 UDP + Isopentadecanoyllipoteichoic acid (n=24), linked, N-acetyl-D-glucosamine  (cytosol)
   Genes: A2T55_RS08180

163. rxn04132
   H2O + 5-Hydroxyisourate → CO2 + H+ + (R)-Allantoin  (cytosol)
   KEGG R06063

164. isoheptadecanoyl-lipoteichoic acid synthesis (n=24), linked, N-acetylglucosamine substituted, EC 2.7.8.-
   24 UDP-N-acetylglucosamine + Isoheptadecanoyllipoteichoic acid (n=24), linked, unsubstituted ⇌ 24 UDP + Isoheptadecanoyllipoteichoic acid (n=24), linked, N-acetyl-D-glucosamine  (cytosol)
   Genes: A2T55_RS08180

165. FACOAL140(ISO), EC 6.2.1.3
   ATP + CoA + fa1 → PPi + AMP + fa1coa  (cytosol)
   Genes: A2T55_RS00860 and A2T55_RS01370 and A2T55_RS06645 and A2T55_RS03285 and A2T55_RS01535 and A2T55_RS10245 and A2T55_RS02995 and A2T55_RS08900 and A2T55_RS06610 and A2T55_RS12880 and A2T55_RS03295 and A2T55_RS03040 and A2T55_RS02695 and A2T55_RS08715 and A2T55_RS11005 and A2T55_RS01210

166. isotetradecanoyl-lipoteichoic acid synthesis (n=24), linked, glucose substituted, EC 2.4.1.52
   24 UDP-glucose + Isotetradecanoyllipoteichoic acid (n=24), linked, unsubstituted ⇌ 24 UDP + Isotetradecanoyllipoteichoic acid (n=24), linked, glucose substituted  (cytosol)
   Genes: A2T55_RS13875

167. 4-methyl-trans-pent-2-enoyl-ACP:NAD+ oxidoreductase (A-specific), EC 1.3.1.0
   NADH + H+ + 4-methyl-trans-pent-2-enoyl-ACP → NAD + 4-methyl-pentanoyl-ACP  (cytosol)
   Genes: A2T55_RS09530

168. 4-methyl-pentanoyl-ACP:malonyl-[acyl-carrier-protein] C-acyltransferase (decarboxylating), EC 2.3.1.0
   Malonyl-acyl-carrierprotein- + 4-methyl-pentanoyl-ACP → CO2 + ACP + 6-methyl-3-oxo-heptanoyl-ACP  (cytosol)
   Genes: A2T55_RS08810 and A2T55_RS01215 and A2T55_RS08800

169. 6-methyl-3-oxo-heptanoyl-ACP:NADP+ oxidoreductase, EC 1.1.1.0
   NADPH + H+ + 6-methyl-3-oxo-heptanoyl-ACP ⇌ NADP + 6-methyl-3-hydroxy-heptanoyl-ACP  (cytosol)
   Genes: A2T55_RS01560 and A2T55_RS14900 and A2T55_RS06715 and A2T55_RS02685 and A2T55_RS11000 and A2T55_RS02700 and A2T55_RS09535 and A2T55_RS04210 and A2T55_RS09420 and A2T55_RS11335 and A2T55_RS01540 and A2T55_RS14120 and A2T55_RS10815 and A2T55_RS16600 and A2T55_RS02670

170. 12-methyl-trans-tridec-2-enoyl-ACP:NAD+ oxidoreductase (A-specific), EC 1.3.1.0
   NADH + H+ + 12-methyl-trans-tridec-2-enoyl-ACP → NAD + 12-methyl-tridecanoyl-ACP  (cytosol)
   Genes: A2T55_RS09530

171. 12-methyl-tridecanoyl-ACP:malonyl-[acyl-carrier-protein] C-acyltransferase (decarboxylating), EC 2.3.1.0
   Malonyl-acyl-carrierprotein- + 12-methyl-tridecanoyl-ACP → CO2 + ACP + 14-methyl-3-oxo-pentadecanoyl-ACP  (cytosol)
   Genes: A2T55_RS08810 and A2T55_RS01215 and A2T55_RS08800

172. 14-methyl-3-oxo-pentadecanoyl-ACP:NADP+ oxidoreductase, EC 1.1.1.0
   NADPH + H+ + 14-methyl-3-oxo-pentadecanoyl-ACP ⇌ NADP + 14-methyl-3-hydroxy-pentadecanoyl-ACP  (cytosol)
   Genes: A2T55_RS01560 and A2T55_RS14900 and A2T55_RS02685 and A2T55_RS06715 and A2T55_RS11000 and A2T55_RS02700 and A2T55_RS09535 and A2T55_RS04210 and A2T55_RS09420 and A2T55_RS11335 and A2T55_RS01540 and A2T55_RS14120 and A2T55_RS10815 and A2T55_RS16600 and A2T55_RS02670

173. Glycerone phosphate phosphohydrolase (alkaline optimum), EC 3.1.3.1, 3.1.3.2
   H2O + Glycerone-phosphate → Phosphate + Glycerone  (cytosol)
   Genes: A2T55_RS00185
   KEGG R01010

174. 4a-hydroxytetrahydrobiopterin hydro-lyase, EC 4.2.1.96
   4a-Hydroxytetrahydrobiopterin ⇌ H2O + Dihydrobiopterin  (cytosol)
   Genes: A2T55_RS15530
   KEGG R04734

175. FACOAL170(ISO), EC 6.2.1.3
   ATP + CoA + fa11 → PPi + AMP + fa11coa  (cytosol)
   Genes: A2T55_RS00860 and A2T55_RS06645 and A2T55_RS01370 and A2T55_RS03285 and A2T55_RS01535 and A2T55_RS10245 and A2T55_RS02995 and A2T55_RS08900 and A2T55_RS06610 and A2T55_RS12880 and A2T55_RS03295 and A2T55_RS03040 and A2T55_RS02695 and A2T55_RS11005 and A2T55_RS08715 and A2T55_RS01210

176. isohexadecanoyl-lipoteichoic acid synthesis (n=24), linked, glucose substituted, EC 2.4.1.52
   24 UDP-glucose + Isohexadecanoyllipoteichoic acid (n=24), linked, unsubstituted ⇌ 24 UDP + Isohexadecanoyllipoteichoic acid (n=24), linked, glucose substituted  (cytosol)
   Genes: A2T55_RS13875

177. isoheptadecanoyl-lipoteichoic acid synthesis (n=24), linked, glucose substituted, EC 2.4.1.52
   24 UDP-glucose + Isoheptadecanoyllipoteichoic acid (n=24), linked, unsubstituted ⇌ 24 UDP + Isoheptadecanoyllipoteichoic acid (n=24), linked, glucose substituted  (cytosol)
   Genes: A2T55_RS13875

178. stearoyl-lipoteichoic acid synthesis (n=24), linked, N-acetylglucosamine substituted, EC 2.7.8.-
   24 UDP-N-acetylglucosamine + Stearoyllipoteichoic acid (n=24), linked, unsubstituted ⇌ 24 UDP + Stearoyllipoteichoic acid (n=24), linked, N-acetyl-D-glucosamine  (cytosol)
   Genes: A2T55_RS08180

179. FACOAL150(ISO), EC 6.2.1.3
   ATP + CoA + fa3 → PPi + AMP + fa3coa  (cytosol)
   Genes: A2T55_RS00860 and A2T55_RS01370 and A2T55_RS06645 and A2T55_RS03285 and A2T55_RS01535 and A2T55_RS02995 and A2T55_RS10245 and A2T55_RS08900 and A2T55_RS06610 and A2T55_RS12880 and A2T55_RS03295 and A2T55_RS03040 and A2T55_RS02695 and A2T55_RS08715 and A2T55_RS11005 and A2T55_RS01210

180. Dihydrolipoamide:NAD+ oxidoreductase, EC 1.8.1.4
   NAD + Dihydrolipoamide ⇌ NADH + H+ + Lipoamide  (cytosol)
   Genes: A2T55_RS09000 or A2T55_RS07250 or A2T55_RS01795
   KEGG R01698

181. isohexadecanoyl-lipoteichoic acid synthesis (n=24), linked, N-acetylglucosamine substituted, EC 2.7.8.-
   24 UDP-N-acetylglucosamine + Isohexadecanoyllipoteichoic acid (n=24), linked, unsubstituted ⇌ 24 UDP + Isohexadecanoyllipoteichoic acid (n=24), linked, N-acetyl-D-glucosamine  (cytosol)
   Genes: A2T55_RS08180

182. 8-methyl-trans-non-2-enoyl-ACP:NAD+ oxidoreductase (A-specific), EC 1.3.1.0
   NADH + H+ + 8-methyl-trans-non-2-enoyl-ACP → NAD + 8-methyl-nonanoyl-ACP  (cytosol)
   Genes: A2T55_RS09530

183. 8-methyl-nonanoyl-ACP:malonyl-[acyl-carrier-protein] C-acyltransferase (decarboxylating), EC 2.3.1.0
   Malonyl-acyl-carrierprotein- + 8-methyl-nonanoyl-ACP → CO2 + ACP + 10-methyl-3-oxo-undecanoyl-ACP  (cytosol)
   Genes: A2T55_RS08810 and A2T55_RS01215 and A2T55_RS08800

184. 10-methyl-3-oxo-undecanoyl-ACP:NADP+ oxidoreductase, EC 1.1.1.0
   NADPH + H+ + 10-methyl-3-oxo-undecanoyl-ACP ⇌ NADP + 10-methyl-3-hydroxy-undecanoyl-ACP  (cytosol)
   Genes: A2T55_RS01560 and A2T55_RS14900 and A2T55_RS02685 and A2T55_RS06715 and A2T55_RS11000 and A2T55_RS02700 and A2T55_RS09535 and A2T55_RS04210 and A2T55_RS09420 and A2T55_RS11335 and A2T55_RS01540 and A2T55_RS14120 and A2T55_RS10815 and A2T55_RS16600 and A2T55_RS02670

185. acyl-CoA dehydrogenase (dodecanoyl-CoA)
   NADH + H+ + (2E)-Dodecenoyl-CoA → NAD + Lauroyl-CoA  (cytosol)
   Genes: A2T55_RS07045 and A2T55_RS01915 and A2T55_RS02675 and A2T55_RS03305 and A2T55_RS01220 and A2T55_RS02180 and A2T55_RS03080

186. rxn04133
   H2O + 5-Hydroxyisourate → CO2 + H+ + Allantoin  (cytosol)
   KEGG R06064

187. Allantoin amidohydrolase, EC 3.5.2.5
   H2O + Allantoin ⇌ Allantoate  (cytosol)
   Genes: A2T55_RS04460
   KEGG R02424

188. Acetamide amidohydrolase, EC 3.5.1.4
   H2O + Acetamide → NH3 + Acetate  (cytosol)
   Genes: A2T55_RS12635 and A2T55_RS06980
   KEGG R00321

189. stearoyl-lipoteichoic acid synthesis (n=24), linked, glucose substituted, EC 2.4.1.52
   24 UDP-glucose + Stearoyllipoteichoic acid (n=24), linked, unsubstituted ⇌ 24 UDP + Stearoyllipoteichoic acid (n=24), linked, glucose substituted  (cytosol)
   Genes: A2T55_RS13875

190. myristoyl-lipoteichoic acid synthesis (n=24), linked, N-acetylglucosamine substituted, EC 2.7.8.-
   24 UDP-N-acetylglucosamine + Myristoyllipoteichoic acid (n=24), linked, unsubstituted ⇌ 24 UDP + Myristoyllipoteichoic acid (n=24), linked, N-acetyl-D-glucosamine  (cytosol)
   Genes: A2T55_RS08180

191. protein-dithiol:NADP+ oxidoreductase, EC 1.8.1.8
   NADP + Protein dithiol ⇌ NADPH + H+ + Protein disulfide  (cytosol)
   Genes: A2T55_RS00295
   KEGG R03914

192. Cystathionine L-homocysteine-lyase (deaminating), EC 4.4.1.8
   H2O + Cystathionine → NH3 + Pyruvate + Homocysteine  (cytosol)
   Genes: A2T55_RS06045
   KEGG R01285

193. 2-Acetolactate pyruvate-lyase (carboxylating), EC 2.2.1.6
   TPP + ALCTT ⇌ Pyruvate + 2-Hydroxyethyl-ThPP  (cytosol)
   Genes: A2T55_RS12235 and A2T55_RS12240
   KEGG R03050

194. (S)-2-Aceto-2-hydroxybutanoate pyruvate-lyase (carboxylating), EC 2.2.1.6
   2-Oxobutyrate + 2-Hydroxyethyl-ThPP ⇌ TPP + 2-Aceto-2-hydroxybutanoate  (cytosol)
   Genes: A2T55_RS12235 and A2T55_RS12240
   KEGG R04673

195. trans-Octodec-2-enoyl-ACP:NAD+ oxidoreductase (A-specific), EC 1.3.1.0
   NADH + H+ + trans-Octodec-2-enoyl-ACP → NAD + Octodecanoyl-ACP  (cytosol)
   Genes: A2T55_RS09530

196. 2-Methylpropanoyl-CoA:oxygen 2,3-oxidoreductase, EC 1.3.99.2
   O2 + 2 Isobutyryl-CoA → 2 H2O + 2 Methacrylyl-CoA  (cytosol)
   Genes: A2T55_RS02705 and A2T55_RS06635 and A2T55_RS00870 and A2T55_RS02990

197. isotetradecanoyl-lipoteichoic acid synthesis (n=24), linked, N-acetylglucosamine substituted, EC 2.7.8.-
   24 UDP-N-acetylglucosamine + Isotetradecanoyllipoteichoic acid (n=24), linked, unsubstituted ⇌ 24 UDP + Isotetradecanoyllipoteichoic acid (n=24), linked, N-acetyl-D-glucosamine  (cytosol)
   Genes: A2T55_RS08180

198. palmitoyl-1-acylglycerol-3-phosphate O-acyltransferase, EC 2.3.1.51
   Palmitoyl-CoA + 1-hexadecanoyl-sn-glycerol 3-phosphate → CoA + 1,2-dihexadecanoyl-sn-glycerol 3-phosphate  (cytosol)
   Genes: A2T55_RS12040 and A2T55_RS09100

199. Adenosine 3',5'-bisphosphate 3'-phosphohydrolase, EC 3.1.3.7
   H2O + Adenosine 3-5-bisphosphate → Phosphate + AMP  (cytosol)
   KEGG R00188

200. 2-octaprenylphenol hydroxylase
   O2 + 2 2-Octaprenylphenol → 2 2-Octaprenyl-6-hydroxyphenol  (cytosol)

201. S-Adenosyl-L-methionine hydrolase, EC 3.3.1.2
   H+ + 5-Methylthioadenosine + L-Homoserine → H2O + S-Adenosyl-L-methionine  (cytosol)
   KEGG R00175

202. Methyltransferase, EC 2.1.1.-
   S-Adenosyl-L-methionine + Tetrahydropteroyltri-L-glutamate → S-Adenosyl-homocysteine + H+ + 5-Methyltetrahydropteroyltri-L-glutamate  (cytosol)
   Genes: A2T55_RS05675

203. 2-octaprenyl-6-methoxyphenol hydroxylase
   O2 + 2-Octaprenyl-6-methoxyphenol → H2O + 2-Octaprenyl-6-methoxy-1,4-benzoquinone  (cytosol)

204. peptide-methionine:thioredoxin-disulfide S-oxidoreductase, EC 1.8.4.12
   H2O + trdox + Peptide-L-methionine ⇌ trdrd + Peptide-L-methionine (R)-S-oxide  (cytosol)
   Genes: A2T55_RS10400
   KEGG R07607

205. hydrogen peroxide reductase (thioredoxin), EC 1.11.1.-
   H2O2 + trdrd → 2 H2O + trdox  (cytosol)
   Genes: A2T55_RS00650 and A2T55_RS00450